-alaninebiosynthesisII in an organism or community that the file does not name
Subsystem of PlantCoreMetabolism v2.0.0 (corihart/Thesis_code), a genome-scale metabolic model of an organism or community that the file does not name. It holds 4 reactions.

1. PROPCOASYN-RXN:NIL (PROPCOASYN_RXN_x), EC 1.3.99.3
   PROPIONYL-COA + NAD => ACRYLYL-COA + NADH + H+  (peroxisome)

2. RXN-6383:NIL (RXN_6383_x), EC 4.2.1.17
   3-HYDROXY-PROPIONYL-COA <=> H2O + ACRYLYL-COA + 4 H+  (peroxisome)

3. RXN-6384:NIL (RXN_6384_x), EC 3.1.2.4
   H2O + 3-HYDROXY-PROPIONYL-COA => 5 H+ + CO-A + 3-HYDROXY-PROPIONATE  (peroxisome)

4. 3-HYDROXYPROPIONATE-DEHYDROGENASE-RXN:NIL (3_HYDROXYPROPIONATE_DEHYDROGENASE_RXN_m), EC 1.1.1.59
   NAD + 3-HYDROXY-PROPIONATE => H+ + NADH + MALONATE-S-ALD  (mitochondrion)